# Teichoic acid biosynthesis - Streptococcus dysgalactiae subsp. equisimilis ATCC 12394
KEGG pathway sdg00552
Organism: Streptococcus dysgalactiae subsp. equisimilis ATCC 12394 (Prokaryotes > Bacteria > Bacilli > Streptococcus)
The steps and any description are KEGG's general ones. This genome's genes are matched to them by orthology.
Class: Metabolism > Glycan biosynthesis and metabolism

## Reactions
di-trans,poly-cis-Undecaprenyl diphosphate => di-trans,poly-cis-Undecaprenyl phosphate. di-trans,poly-cis-Undecaprenyl diphosphate + H2O <=> di-trans,poly-cis-Undecaprenyl phosphate + Orthophosphate (R05627, EC 3.6.1.27). Catalysed by undecaprenyl-diphosphatase: SDE12394_01615; undecaprenyl-diphosphatase: SDE12394_02035.
D-Alanine + (DAG)1 (Glc)2 (GlcNAc)1 (Gro)2 (*)1 (P)2 => (Ala)1 (DAG)1 (Glc)2 (GlcNAc)1 (Gro)2 (*)1 (P)2. ATP + D-Alanine + G13185 <=> AMP + Diphosphate + G13186 (R12812, EC 6.1.1.13). Catalysed by D-alanine--poly(phosphoribitol) ligase subunit 1: SDE12394_06870; membrane protein involved in D-alanine export: SDE12394_06865; D-alanine--poly(phosphoribitol) ligase subunit 2: SDE12394_06860.
D-Alanine + (DAG)1 (Gal)2 (Glc)1 (Gro)2 (*)1 (P)2 => (Ala)1 (DAG)1 (Gal)2 (Glc)1 (Gro)2 (*)1 (P)2. ATP + D-Alanine + G13192 <=> AMP + Diphosphate + G13193 (R12904, EC 6.1.1.13). Catalysed by D-alanine--poly(phosphoribitol) ligase subunit 1: SDE12394_06870; membrane protein involved in D-alanine export: SDE12394_06865; D-alanine--poly(phosphoribitol) ligase subunit 2: SDE12394_06860.
UDP-N-acetyl-D-glucosamine + di-trans,poly-cis-Undecaprenyl phosphate => N-Acetyl-alpha-D-glucosaminyl-diphospho-ditrans,octacis-undecaprenol. UDP-N-acetyl-D-glucosamine + di-trans,poly-cis-Undecaprenyl phosphate <=> N-Acetyl-alpha-D-glucosaminyl-diphospho-ditrans,octacis-undecaprenol + UMP (R12859, EC 2.7.8.33). Catalysed by UDP-GlcNAc:undecaprenyl-phosphate/decaprenyl-phosphate GlcNAc-1-phosphate transferase: SDE12394_01625.
D-Alanine + alpha-Glycosylated WTA => (Ala)1 (Glc)1 (GlcNAc)1 (Gro)2 (ManNAc)1 (*)1 (P)2 (PP-Und)1. ATP + D-Alanine + alpha-Glycosylated WTA <=> AMP + Diphosphate + G13180 (R12863, EC 6.1.1.13). Catalysed by D-alanine--poly(phosphoribitol) ligase subunit 1: SDE12394_06870; membrane protein involved in D-alanine export: SDE12394_06865; D-alanine--poly(phosphoribitol) ligase subunit 2: SDE12394_06860.
D-Alanine + beta-Glycosylated WTA => (Ala)1 (Glc)1 (GlcNAc)1 (Gro)1 (ManNAc)1 (Rib-ol)2 (*)1 (P)3 (PP-Und)1. ATP + D-Alanine + beta-Glycosylated WTA <=> AMP + Diphosphate + G13171 (R12867, EC 6.1.1.13). Catalysed by D-alanine--poly(phosphoribitol) ligase subunit 1: SDE12394_06870; membrane protein involved in D-alanine export: SDE12394_06865; D-alanine--poly(phosphoribitol) ligase subunit 2: SDE12394_06860.
D-Alanine + alpha-O-GlcNAcylated WTA => (Ala)1 (GlcNAc)2 (Gro)2 (ManNAc)1 (Rib-ol)1 (*)1 (P)3 (PP-Und)1. ATP + D-Alanine + alpha-O-GlcNAcylated WTA <=> AMP + Diphosphate + G13175 (R12871, EC 6.1.1.13). Catalysed by D-alanine--poly(phosphoribitol) ligase subunit 1: SDE12394_06870; membrane protein involved in D-alanine export: SDE12394_06865; D-alanine--poly(phosphoribitol) ligase subunit 2: SDE12394_06860.
D-Alanine + beta-O-GlcNAcylated WTA => (Ala)1 (GlcNAc)2 (Gro)2 (ManNAc)1 (Rib-ol)1 (*)1 (P)3 (PP-Und)1. ATP + D-Alanine + beta-O-GlcNAcylated WTA <=> AMP + Diphosphate + G13177 (R12873, EC 6.1.1.13). Catalysed by D-alanine--poly(phosphoribitol) ligase subunit 1: SDE12394_06870; membrane protein involved in D-alanine export: SDE12394_06865; D-alanine--poly(phosphoribitol) ligase subunit 2: SDE12394_06860.
D-Alanine + (GlcNAc)2 (Gro)2 (ManNAc)1 (Rib-ol)1 (*)1 (P)3 (PP-Und)1 => (Ala)1 (GlcNAc)2 (Gro)2 (ManNAc)1 (Rib-ol)1 (*)1 (P)3 (PP-Und)1. ATP + D-Alanine + G13178 <=> AMP + Diphosphate + G13179 (R12875, EC 6.1.1.13). Catalysed by D-alanine--poly(phosphoribitol) ligase subunit 1: SDE12394_06870; membrane protein involved in D-alanine export: SDE12394_06865; D-alanine--poly(phosphoribitol) ligase subunit 2: SDE12394_06860.
UDP-D-glucose + 1,2-Diacyl-sn-glycerol => alpha-Glc-DAG. UDP-D-glucose + 1,2-Diacyl-sn-glycerol <=> UDP + alpha-Glc-DAG (R12902, EC 2.4.1.337). Catalysed by 1,2-diacylglycerol 3-alpha-glucosyltransferase: SDE12394_02765.

## Other genes on the map
SDE12394_08900: LytR family transcriptional regulator [K01005; EC 2.7.8.-]
SDE12394_07250: putative PBP 5 synthesis repressor [K01005; EC 2.7.8.-]
